A KEGG organism pathway
Organism: Ascidia mentula (solitary sea squirt)
The steps and any description are KEGG's general ones. This genome's genes are matched to them by orthology.
Only part of this genome's gene assignments is listed here. (part 2 of 2)

[Further reactions]
- Succinyl-CoA <=> Succinate. GTP + Succinate + CoA <=> GDP + Orthophosphate + Succinyl-CoA (R00432, EC 6.2.1.4). Catalysed by succinyl-CoA synthetase alpha subunit: LOC145898971 (145898971).
- Succinyl-CoA <=> Succinate. ITP + Succinate + CoA <=> IDP + Orthophosphate + Succinyl-CoA (R00727, EC 6.2.1.4). Catalysed by succinyl-CoA synthetase alpha subunit: LOC145898971.
- Hexadecanoic acid <=> Palmitoyl-CoA. Palmitoyl-CoA + H2O <=> CoA + Hexadecanoic acid (R01274, EC 3.1.2.2, 3.1.2.22). Catalysed by palmitoyl-protein thioesterase: LOC145912550 (145912550), LOC145913561 (145913561); acyl-coenzyme A thioesterase 7: LOC145896473 (145896473), LOC145897327 (145897327).
- Retinal <=> Retinoate. Retinal + NAD+ + H2O <=> Retinoate + NADH + H+ (R02123, EC 1.2.1.36). Catalysed by retinal dehydrogenase: LOC145899518 (145899518).
- Acetoacetyl-CoA <=> Acetoacetate. Succinyl-CoA + Acetoacetate <=> Succinate + Acetoacetyl-CoA (R00410, EC 2.8.3.5). Catalysed by 3-oxoacid CoA-transferase: LOC145916952 (145916952).
- Carnosine <=> beta-Alanyl-N(pi)-methyl-L-histidine. S-Adenosyl-L-methionine + Carnosine <=> S-Adenosyl-L-homocysteine + beta-Alanyl-N(pi)-methyl-L-histidine (R02144, EC 2.1.1.22). Catalysed by carnosine N-methyltransferase: LOC145894531 (145894531).
- Propanoyl-CoA <=> 2-Methylacetoacetyl-CoA. Propanoyl-CoA + Acetyl-CoA <=> CoA + 2-Methylacetoacetyl-CoA (R00927, EC 2.3.1.16). Catalysed by acetyl-CoA acyltransferase 2: LOC145905798.
- Glyoxylate <=> Glycolate. Glycolate + NADP+ <=> Glyoxylate + NADPH + H+ (R00465, EC 1.1.1.79). Catalysed by glyoxylate/hydroxypyruvate reductase: LOC145895384.
- Acetate <=> Acetyl adenylate. ATP + Acetate <=> Diphosphate + Acetyl adenylate (R00316, EC 6.2.1.1). Catalysed by acetyl-CoA synthetase: LOC145893856, LOC145903785.
- Acetyl adenylate <=> Acetyl-CoA. Acetyl adenylate + CoA <=> AMP + Acetyl-CoA (R00236, EC 6.2.1.1). Catalysed by acetyl-CoA synthetase: LOC145893856, LOC145903785.
- Acetaldehyde <=> Acetate. Acetaldehyde + NAD+ + H2O <=> Acetate + NADH + H+ (R00710, EC 1.2.1.3). Catalysed by aldehyde dehydrogenase family 9 member A1: LOC145913225.
- Pyruvate <=> Acetyl-CoA. Pyruvate + CoA + NAD+ <=> Acetyl-CoA + CO2 + NADH + H+ (R00209, EC 1.2.1.104). Catalysed by dihydrolipoyl dehydrogenase: LOC145903993.
- Phosphoenolpyruvate <=> Pyruvate. Nucleoside triphosphate + Pyruvate <=> NDP + Phosphoenolpyruvate (R02320, EC 2.7.1.40). Catalysed by pyruvate kinase: LOC145912403.
- 2-Oxoglutarate <=> Succinyl-CoA. 2-Oxoglutarate + CoA + NAD+ <=> Succinyl-CoA + CO2 + NADH + H+ (R08549, EC 1.2.1.105). Catalysed by dihydrolipoyl dehydrogenase: LOC145903993.
- (S)-3-Hydroxyisobutyrate <=> (S)-Methylmalonate semialdehyde. (S)-3-Hydroxyisobutyrate + NAD+ <=> (S)-Methylmalonate semialdehyde + NADH + H+ (R05066, EC 1.1.1.31). Catalysed by 3-hydroxyisobutyrate dehydrogenase: LOC145907933 (145907933).
- (S)-Methylmalonate semialdehyde <=> Methylmalonate. (S)-Methylmalonate semialdehyde + NAD+ + H2O <=> Methylmalonate + NADH + H+ (R03869, EC 1.2.1.3). Catalysed by aldehyde dehydrogenase family 9 member A1: LOC145913225.
- GDP <=> GTP. GTP + Pyruvate <=> GDP + Phosphoenolpyruvate (R00430, EC 2.7.1.40). Catalysed by pyruvate kinase: LOC145912403.
- 3',5'-Cyclic GMP <=> GMP. 3',5'-Cyclic GMP + H2O <=> GMP (R01234, EC 3.1.4.17, 3.1.4.35). Catalysed by retinal rod rhodopsin-sensitive cGMP 3',5'-cyclic phosphodiesterase subunit delta: LOC145894170 (145894170).
- Guanine <=> GMP. GMP + Diphosphate <=> Guanine + 5-Phospho-alpha-D-ribose 1-diphosphate (R01229, EC 2.4.2.8). Catalysed by hypoxanthine phosphoribosyltransferase: LOC145895656 (145895656).
- Xanthine <=> Xanthosine 5'-phosphate. Xanthosine 5'-phosphate + Diphosphate <=> Xanthine + 5-Phospho-alpha-D-ribose 1-diphosphate (R02142, EC 2.4.2.8). Catalysed by hypoxanthine phosphoribosyltransferase: LOC145895656.
- Xanthosine 5'-phosphate <=> Xanthosine. Xanthosine 5'-phosphate + H2O <=> Xanthosine + Orthophosphate (R02719, EC 3.1.3.5). Catalysed by 5'-nucleotidase: LOC145905430, LOC145913730.
- 1,7-Dimethylxanthine <=> 1,7-Dimethyluric acid. 1,7-Dimethylxanthine + Oxygen + H2O <=> 1,7-Dimethyluric acid + Hydrogen peroxide (R07977, EC 1.17.3.2). Catalysed by xanthine dehydrogenase/oxidase: LOC145895044, LOC145895340, LOC145895378, LOC145895718, LOC145895740, LOC145901717, LOC145901735.
- Deoxyguanosine <=> dGMP. dGMP + H2O <=> Deoxyguanosine + Orthophosphate (R01968, EC 3.1.3.5). Catalysed by 5'-nucleotidase: LOC145905430, LOC145913730.
- 5,10-Methylenetetrahydrofolate <=> 5-Methyltetrahydrofolate. 5-Methyltetrahydrofolate + NADP+ <=> 5,10-Methylenetetrahydrofolate + NADPH + H+ (R01224, EC 1.5.1.53). Catalysed by methylenetetrahydrofolate reductase (NADPH): LOC145899597 (145899597).
- dATP <=> dADP. dATP + Pyruvate <=> dADP + Phosphoenolpyruvate (R01138, EC 2.7.1.40). Catalysed by pyruvate kinase: LOC145912403.
- dAMP <=> Deoxyadenosine. dAMP + H2O <=> Deoxyadenosine + Orthophosphate (R02088, EC 3.1.3.5). Catalysed by 5'-nucleotidase: LOC145905430, LOC145913730.
- IMP <=> Hypoxanthine. IMP + Diphosphate <=> Hypoxanthine + 5-Phospho-alpha-D-ribose 1-diphosphate (R01132, EC 2.4.2.8). Catalysed by hypoxanthine phosphoribosyltransferase: LOC145895656.
- IMP <=> GMP. IMP + Ammonia + NADP+ <=> GMP + NADPH + H+ (R01134, EC 1.7.1.7). Catalysed by GMP reductase: LOC145913344 (145913344).
- CMP <=> Cytidine. CMP + H2O <=> Cytidine + Orthophosphate (R00511, EC 3.1.3.5). Catalysed by 5'-nucleotidase: LOC145905430, LOC145913730.
- CMP <=> Cytidine. ATP + Cytidine <=> ADP + CMP (R00513, EC 2.7.1.48). Catalysed by uridine kinase: LOC145904033 (145904033), LOC145912974 (145912974).
- CMP <=> Cytidine. UTP + Cytidine <=> UDP + CMP (R00516). Catalysed by uridine kinase: LOC145904033, LOC145912974.
- CMP <=> Cytidine. GTP + Cytidine <=> GDP + CMP (R00517, EC 2.7.1.48). Catalysed by uridine kinase: LOC145904033, LOC145912974.
- CMP <=> Cytidine. dATP + Cytidine <=> dADP + CMP (R01548). Catalysed by uridine kinase: LOC145904033, LOC145912974.
- CMP <=> Cytidine. dGTP + Cytidine <=> dGDP + CMP (R02091). Catalysed by uridine kinase: LOC145904033, LOC145912974.
- CMP <=> Cytidine. dCTP + Cytidine <=> dCDP + CMP (R02371). Catalysed by uridine kinase: LOC145904033, LOC145912974.
- CMP <=> Cytidine. dUTP + Cytidine <=> dUDP + CMP (R02372). Catalysed by uridine kinase: LOC145904033, LOC145912974.
- dUDP <=> dUMP. ATP + dUMP <=> ADP + dUDP (R02098, EC 2.7.4.9). Catalysed by dTMP kinase: LOC145902796.
- L-Serine <=> L-Cysteine. L-Serine + Hydrogen sulfide <=> L-Cysteine + H2O (R00891, EC 4.2.1.22). Catalysed by cystathionine beta-synthase: LOC145899620.
- alpha-D-Ribose 1-phosphate <=> D-Ribose 5-phosphate (R01057, EC 5.4.2.2). Catalysed by phosphoglucomutase: LOC145894137.
- UMP <=> Uridine. UMP + H2O <=> Uridine + Orthophosphate (R00963, EC 3.1.3.5). Catalysed by 5'-nucleotidase: LOC145905430, LOC145913730.
- UMP <=> Uridine. UTP + Uridine <=> UDP + UMP (R00967). Catalysed by uridine kinase: LOC145904033, LOC145912974.
- UMP <=> Uridine. GTP + Uridine <=> GDP + UMP (R00968, EC 2.7.1.48). Catalysed by uridine kinase: LOC145904033, LOC145912974.
- UMP <=> Uridine. ITP + Uridine <=> IDP + UMP (R00970). Catalysed by uridine kinase: LOC145904033, LOC145912974.
- UMP <=> Uridine. dGTP + Uridine <=> dGDP + UMP (R01880). Catalysed by uridine kinase: LOC145904033, LOC145912974.
- UMP <=> Uridine. dTTP + Uridine <=> dTDP + UMP (R02097). Catalysed by uridine kinase: LOC145904033, LOC145912974.
- UMP <=> Uridine. dCTP + Uridine <=> dCDP + UMP (R02327). Catalysed by uridine kinase: LOC145904033, LOC145912974.
- UMP <=> Uridine. dUTP + Uridine <=> dUDP + UMP (R02332). Catalysed by uridine kinase: LOC145904033, LOC145912974.
- 1-Phosphatidyl-D-myo-inositol <=> Inositol 1-phosphate. 1-Phosphatidyl-D-myo-inositol + H2O <=> Inositol 1-phosphate + 1,2-Diacyl-sn-glycerol (R03332, EC 3.1.4.11). Catalysed by phosphatidylinositol phospholipase C, gamma-1: LOC145906825.
- 1-Phosphatidyl-D-myo-inositol <=> 1-Phosphatidyl-1D-myo-inositol 3-phosphate. ATP + 1-Phosphatidyl-D-myo-inositol <=> ADP + 1-Phosphatidyl-1D-myo-inositol 3-phosphate (R03362, EC 2.7.1.137). Catalysed by phosphatidylinositol 3-kinase: LOC145891674 (145891674).
- 1-Phosphatidyl-D-myo-inositol <=> 1-Phosphatidyl-1D-myo-inositol 3-phosphate. 1-Phosphatidyl-1D-myo-inositol 3-phosphate + H2O <=> 1-Phosphatidyl-D-myo-inositol + Orthophosphate (R03363, EC 3.1.3.67). Catalysed by phosphatidylinositol-3,4,5-trisphosphate 3-phosphatase and dual-specificity protein phosphatase PTEN: LOC145912474 (145912474).
- 1-Phosphatidyl-D-myo-inositol <=> 1-Phosphatidyl-1D-myo-inositol 4-phosphate. 1-Phosphatidyl-1D-myo-inositol 4-phosphate + H2O <=> 1-Phosphatidyl-D-myo-inositol + Orthophosphate (R11680, EC 3.1.3.-). Catalysed by phosphatidylinositol 4-phosphatase: LOC145917861 (145917861).
- D-Glucuronolactone <=> D-Glucarate. D-Glucuronolactone + NAD+ + 2 H2O <=> D-Glucarate + NADH + H+ (R02957, EC 1.2.1.3). Catalysed by aldehyde dehydrogenase family 9 member A1: LOC145913225.
- Indole-3-acetaldehyde <=> Indole-3-acetate. Indole-3-acetaldehyde + NAD+ + H2O <=> Indole-3-acetate + NADH + H+ (R02678, EC 1.2.1.3). Catalysed by aldehyde dehydrogenase family 9 member A1: LOC145913225.
- Nicotinate D-ribonucleotide <=> Nicotinate D-ribonucleoside. Nicotinate D-ribonucleotide + H2O <=> Nicotinate D-ribonucleoside + Orthophosphate (R03346, EC 3.1.3.5). Catalysed by 5'-nucleotidase: LOC145905430, LOC145913730.
- NAD+ <=> NADP+. NADPH + NAD+ + H+ <=> NADP+ + NADH + H+ (R13176, EC 7.1.1.1). Catalysed by proton-translocating NAD(P)+ transhydrogenase: LOC145894171 (145894171).
- dGDP <=> dGTP. dGTP + Pyruvate <=> dGDP + Phosphoenolpyruvate (R01858, EC 2.7.1.40). Catalysed by pyruvate kinase: LOC145912403.
- 4-Guanidinobutanoate <=> 4-Aminobutanoate. L-Arginine + 4-Aminobutanoate <=> L-Ornithine + 4-Guanidinobutanoate (R01989, EC 2.1.4.1). Catalysed by glycine amidinotransferase: LOC145903425, LOC145907135, LOC145907910.
- Thymidine <=> dTMP. dTMP + H2O <=> Thymidine + Orthophosphate (R01569, EC 3.1.3.5). Catalysed by 5'-nucleotidase: LOC145905430, LOC145913730.
- Tetrahydrobiopterin <=> Dihydrobiopterin. Dihydrobiopterin + NADH + H+ <=> Tetrahydrobiopterin + NAD+ (R01793, EC 1.5.1.34). Catalysed by dihydropteridine reductase: LOC145902344 (145902344).
- Tetrahydrobiopterin <=> Dihydrobiopterin. Dihydrobiopterin + NADPH + H+ <=> Tetrahydrobiopterin + NADP+ (R01794, EC 1.5.1.34). Catalysed by dihydropteridine reductase: LOC145902344.
- Sphinganine <=> Dihydroceramide. Dihydroceramide + H2O <=> Fatty acid + Sphinganine (R06518, EC 3.5.1.23). Catalysed by dihydroceramidase: LOC145903589 (145903589).
- N-Acylsphingosine <=> Sphingomyelin. N-Acylsphingosine + Phosphatidylcholine <=> Sphingomyelin + 1,2-Diacyl-sn-glycerol (R08969, EC 2.7.8.27). Catalysed by sphingomyelin synthase / ceramide phosphoethanolamine synthase / phosphatidylethanolamine phospholipase C: LOC145894178 (145894178).
- Dopamine <=> 3-Methoxytyramine. S-Adenosyl-L-methionine + Dopamine <=> S-Adenosyl-L-homocysteine + 3-Methoxytyramine (R04301, EC 2.1.1.6). Catalysed by catechol O-methyltransferase: LOC145898867 (145898867).
- Homovanillate <=> 3,4-Dihydroxyphenylacetate. S-Adenosyl-L-methionine + 3,4-Dihydroxyphenylacetate <=> S-Adenosyl-L-homocysteine + Homovanillate (R03304, EC 2.1.1.6). Catalysed by catechol O-methyltransferase: LOC145898867.
- 5-Oxoproline <=> L-Glutamate. ATP + 5-Oxoproline + 2 H2O <=> ADP + Orthophosphate + L-Glutamate (R00251, EC 3.5.2.9). Catalysed by 5-oxoprolinase (ATP-hydrolysing): LOC145906283 (145906283).
- Propanoate <=> Propanoyl-CoA. ATP + Propanoate + CoA <=> AMP + Diphosphate + Propanoyl-CoA (R00925, EC 6.2.1.1, 6.2.1.17). Catalysed by acetyl-CoA synthetase: LOC145893856, LOC145903785; propionyl-CoA synthetase: LOC145901750 (145901750).
- D-myo-Inositol 1,4,5-trisphosphate <=> 1D-myo-Inositol 1,4,5,6-tetrakisphosphate. ATP + D-myo-Inositol 1,4,5-trisphosphate <=> ADP + 1D-myo-Inositol 1,4,5,6-tetrakisphosphate (R05800, EC 2.7.1.151). Catalysed by inositol-polyphosphate multikinase: LOC145914777.
- 1D-myo-Inositol 1,4,5,6-tetrakisphosphate <=> 1D-myo-Inositol 1,3,4,5,6-pentakisphosphate. ATP + 1D-myo-Inositol 1,4,5,6-tetrakisphosphate <=> ADP + 1D-myo-Inositol 1,3,4,5,6-pentakisphosphate (R05801, EC 2.7.1.151). Catalysed by inositol-polyphosphate multikinase: LOC145914777.
- 4-Aminobutyraldehyde <=> 4-Aminobutanoate. 4-Aminobutyraldehyde + NADP+ + H2O <=> 4-Aminobutanoate + NADPH + H+ (R01986, EC 1.2.1.3). Catalysed by aldehyde dehydrogenase family 9 member A1: LOC145913225.
- 4-Aminobutyraldehyde <=> 4-Aminobutanoate. 4-Aminobutyraldehyde + NAD+ + H2O <=> 4-Aminobutanoate + NADH + H+ (R02549, EC 1.2.1.3). Catalysed by aldehyde dehydrogenase family 9 member A1: LOC145913225.
- L-Adrenaline <=> L-Metanephrine. S-Adenosyl-L-methionine + L-Adrenaline <=> S-Adenosyl-L-homocysteine + L-Metanephrine (R02920, EC 2.1.1.6). Catalysed by catechol O-methyltransferase: LOC145898867.
- 3,4-Dihydroxyphenylethyleneglycol <=> 3-Methoxy-4-hydroxyphenylethyleneglycol. S-Adenosyl-L-methionine + 3,4-Dihydroxyphenylethyleneglycol <=> S-Adenosyl-L-homocysteine + 3-Methoxy-4-hydroxyphenylethyleneglycol (R04881, EC 2.1.1.6). Catalysed by catechol O-methyltransferase: LOC145898867.
- 3,4-Dihydroxymandelate <=> 3-Methoxy-4-hydroxymandelate. S-Adenosyl-L-methionine + 3,4-Dihydroxymandelate <=> S-Adenosyl-L-homocysteine + 3-Methoxy-4-hydroxymandelate (R04887, EC 2.1.1.6). Catalysed by catechol O-methyltransferase: LOC145898867.
- L-Noradrenaline <=> L-Normetanephrine. S-Adenosyl-L-methionine + L-Noradrenaline <=> S-Adenosyl-L-homocysteine + L-Normetanephrine (R02534, EC 2.1.1.6). Catalysed by catechol O-methyltransferase: LOC145898867.
- Cys-Gly <=> Glycine + L-Cysteine. Cys-Gly + H2O <=> L-Cysteine + Glycine (R00899, EC 3.4.11.1). Catalysed by leucyl aminopeptidase: LOC145912595 (145912595).
- R-S-Cysteinylglycine <=> S-Substituted L-cysteine. R-S-Cysteinylglycine + H2O <=> S-Substituted L-cysteine + Glycine (R04951, EC 3.4.11.1). Catalysed by leucyl aminopeptidase: LOC145912595.
- Glutathione disulfide <=> Glutathione. 2 Glutathione + NADP+ <=> Glutathione disulfide + NADPH + H+ (R00115, EC 1.8.1.7). Catalysed by glutathione reductase (NADPH): LOC145908048 (145908048).
- Glutathione <=> 5-Oxoproline + Cys-Gly. Glutathione <=> Cys-Gly + 5-Oxoproline (R11861, EC 4.3.2.7). Catalysed by glutathione-specific gamma-glutamylcyclotransferase: LOC145889197 (145889197), LOC145889246 (145889246).
- Deoxycytidine <=> dCMP. dCMP + H2O <=> Deoxycytidine + Orthophosphate (R01664, EC 3.1.3.5). Catalysed by 5'-nucleotidase: LOC145905430, LOC145913730.
- Imidazole-4-acetaldehyde <=> Imidazole-4-acetate. Imidazole-4-acetaldehyde + NAD+ + H2O <=> Imidazole-4-acetate + NADH + H+ (R04065, EC 1.2.1.3). Catalysed by aldehyde dehydrogenase family 9 member A1: LOC145913225.
- Nicotinamide-beta-riboside <=> Nicotinamide D-ribonucleotide. Nicotinamide D-ribonucleotide + H2O <=> Nicotinamide-beta-riboside + Orthophosphate (R02323, EC 3.1.3.5). Catalysed by 5'-nucleotidase: LOC145905430, LOC145913730.
- Deoxyuridine <=> dUMP. dUMP + H2O <=> Deoxyuridine + Orthophosphate (R02102, EC 3.1.3.5). Catalysed by 5'-nucleotidase: LOC145905430, LOC145913730.
- (R)-Lactaldehyde <=> Methylglyoxal. (R)-Lactaldehyde + NAD+ <=> Methylglyoxal + NADH + H+ (R02527, EC 1.1.1.79). Catalysed by glyoxylate/hydroxypyruvate reductase: LOC145895384.
- Leukotriene B4 <=> Leukotriene A4. Leukotriene A4 + H2O <=> Leukotriene B4 (R03057, EC 3.3.2.6). Catalysed by leukotriene-A4 hydrolase: LOC145917901 (145917901).
- 4-Trimethylammoniobutanal <=> 4-Trimethylammoniobutanoate. 4-Trimethylammoniobutanal + NAD+ + H2O <=> 4-Trimethylammoniobutanoate + NADH + H+ (R03283, EC 1.2.1.3, 1.2.1.47). Catalysed by aldehyde dehydrogenase family 9 member A1: LOC145913225.
- 1-(1-Alkenyl)-sn-glycero-3-phosphoethanolamine <=> sn-Glycero-3-phosphoethanolamine. 1-(1-Alkenyl)-sn-glycero-3-phosphoethanolamine + H2O <=> Aldehyde + sn-Glycero-3-phosphoethanolamine (R03415, EC 3.3.2.2). Catalysed by alkenylglycerophosphocholine hydrolase: LOC145902395 (145902395).
- L-Selenocysteine <=> L-Alanine + Hydrogen selenide. L-Selenocysteine + Reduced acceptor <=> Hydrogen selenide + L-Alanine + Acceptor (R03599, EC 4.4.1.16). Catalysed by selenocysteine lyase: LOC145897435 (145897435).
- Phosphatidylinositol-3,4,5-trisphosphate <=> 1-Phosphatidyl-D-myo-inositol 4,5-bisphosphate. Phosphatidylinositol-3,4,5-trisphosphate + H2O <=> 1-Phosphatidyl-D-myo-inositol 4,5-bisphosphate + Orthophosphate (R04513, EC 3.1.3.67). Catalysed by phosphatidylinositol-3,4,5-trisphosphate 3-phosphatase and dual-specificity protein phosphatase PTEN: LOC145912474.
- 5-Hydroxyindoleacetaldehyde <=> 5-Hydroxyindoleacetate. 5-Hydroxyindoleacetaldehyde + NAD+ + H2O <=> 5-Hydroxyindoleacetate + H+ + NADH (R04903, EC 1.2.1.3). Catalysed by aldehyde dehydrogenase family 9 member A1: LOC145913225.
- 1-(1-Alkenyl)-sn-glycero-3-phosphoethanolamine <=> 1-(1-Alkenyl)-sn-glycero-3-phosphate. 1-(1-Alkenyl)-sn-glycero-3-phosphoethanolamine + H2O <=> 1-(1-Alkenyl)-sn-glycero-3-phosphate + Ethanolamine (R07388, EC 3.1.4.39). Catalysed by lysophospholipase D: LOC145898757 (145898757).
- 9-cis-Retinal <=> 9-cis-Retinoic acid. 9-cis-Retinal + NAD+ + H2O <=> 9-cis-Retinoic acid + NADH + H+ (R08385, EC 1.2.1.36). Catalysed by retinal dehydrogenase: LOC145899518.
- Links Long-chain acyl-CoA and CoA. Long-chain acyl-CoA + H2O <=> Long-chain fatty acid + CoA (R09450, EC 3.1.2.2). Catalysed by acyl-coenzyme A thioesterase 7: LOC145896473, LOC145897327.
- 1-Phosphatidyl-1D-myo-inositol 5-phosphate <=> 1-Phosphatidyl-D-myo-inositol 4,5-bisphosphate. ATP + 1-Phosphatidyl-1D-myo-inositol 5-phosphate <=> ADP + 1-Phosphatidyl-D-myo-inositol 4,5-bisphosphate (R05803, EC 2.7.1.149). Catalysed by 1-phosphatidylinositol-5-phosphate 4-kinase: LOC145906678 (145906678).

[Other genes on the map]
- LOC145917812 (145917812): ubiquinol-cytochrome c reductase subunit 6 [K00416]
- LOC145911415 (145911415): F-type H+-transporting ATPase subunit b [K02127]
- LOC145897306 (145897306): F-type H+-transporting ATPase subunit alpha [K02132]
- LOC145890503 (145890503): F-type H+-transporting ATPase subunit beta [K02133; EC 7.1.2.2]
- LOC145908368 (145908368): F-type H+-transporting ATPase subunit delta [K02134]
- LOC145901803 (145901803): F-type H+-transporting ATPase subunit gamma [K02136]
- LOC145912494 (145912494): V-type H+-transporting ATPase subunit H [K02144]
- LOC145897335 (145897335): V-type H+-transporting ATPase subunit B [K02147]
- LOC145911139 (145911139): V-type H+-transporting ATPase subunit E [K02150]
- LOC145897424 (145897424): V-type H+-transporting ATPase 21kDa proteolipid subunit [K03661]
- LOC145913058 (145913058): GPI-anchor transamidase subunit K [K05290]

This pathway is Metabolic pathways - Ascidia mentula (solitary sea squirt).
KEGG pathway amen01100

[Modules complete in this genome]
- De novo purine biosynthesis, PRPP + glutamine => IMP (M00048)
- Creatine pathway (M00047)
